AGORA2 Escherichia coli ETEC H10407: Fluorobenzoate degradation
Organism: Escherichia coli ETEC H10407
3 reactions and 1 gene.

1. 3-fluorocyclohexadiene-cis,cis-1,2-diol-1-carboxylate:NAD+oxidoreductase (decarboxylating)
   3-Fluorocyclohexadiene-cis,cis-1,2-diol-1-carboxylate + NAD+ -> 3-Fluorocatechol + CO2 + NADH  (cytosol)
   Genes: WP_000347651.1

2. 4-fluorocyclohexadiene-cis,cis-1,2-diol-1-carboxylate:NAD+oxidoreductase (decarboxylating)
   4-Fluorocyclohexadiene-cis,cis-1,2-diol-1-carboxylate + NAD+ <-> 4-Fluorocatechol + CO2 + NADH  (cytosol)
   Genes: WP_000347651.1

3. 5-Fluorocyclohexadiene-cis,cis-1,2-diol-1-carboxylate:NAD+oxidoreductase (decarboxylating)
   5-Fluorocyclohexadiene-cis,cis-1,2-diol-1-carboxylate + NAD+ <-> 4-Fluorocatechol + CO2 + NADH  (cytosol)
   Genes: WP_000347651.1